# Cardiolipin Biosynthesis CL(i-13:0/18:2(9Z,11Z)/a-21:0/i-22:0)[rac] (SMP0353801)

Organism: Homo sapiens
Category: Metabolite Pathway / Metabolic

## Reactions among these elements
1. Dihydroxyacetone phosphate + NADH => Glycerol 3-phosphate + NAD; enzyme: Glycerol-3-phosphate dehydrogenase [NAD(+)], cytoplasmic (GPD1)
2. Isotridecanoyl-CoA + Glycerol 3-phosphate => Coenzyme A + LysoPA(i-13:0/0:0); enzyme: Glycerol-3-phosphate acyltransferase (GPAM)
3. LysoPA(i-13:0/0:0) + (9Z,11Z)-Octadecadienoyl-CoA => PA(i-13:0/18:2(9Z,11Z)) + Coenzyme A; enzyme: 1-Acyl-sn-glycerol-3-phosphate acyltransferase epsilon (AGPAT5)
4. Cytidine triphosphate + PA(i-13:0/18:2(9Z,11Z)) => Pyrophosphate + CDP-DG(i-13:0/18:2(9Z,11Z)); enzyme: Phosphatidate cytidylyltransferase 2 (CDS2)
5. CDP-DG(i-13:0/18:2(9Z,11Z)) + Glycerol 3-phosphate => PGP(i-13:0/18:2(9Z,11Z)) + Cytidine monophosphate; enzyme: CDP-diacylglycerol--glycerol-3-phosphate 3-phosphatidyltransferase, mitochondrial (PGS1)

## Proteins
Glycerol-3-phosphate dehydrogenase [NAD(+)], cytoplasmic (GPD1, P21695); 1-Acyl-sn-glycerol-3-phosphate acyltransferase epsilon (AGPAT5, Q9NUQ2); Phosphatidate cytidylyltransferase 2 (CDS2, O95674); CDP-diacylglycerol--glycerol-3-phosphate 3-phosphatidyltransferase, mitochondrial (PGS1, Q32NB8); Phosphatidylglycerophosphatase and protein-tyrosine phosphatase 1 (PTPMT1, Q8WUK0); Cardiolipin synthase (CRLS1, Q9UJA2); Glycerol-3-phosphate acyltransferase

## Genes in the diagram
GPAM

## Metabolites
(9Z,11Z)-Octadecadienoyl-CoA; CDP-DG(a-21:0/i-22:0); CDP-DG(i-13:0/18:2(9Z,11Z)); Coenzyme A; Cytidine monophosphate; Cytidine triphosphate; Dihydroxyacetone phosphate; Glycerol 3-phosphate; Hydrogen Ion; Isotridecanoyl-CoA; LysoPA(i-13:0/0:0); NAD; NADH; PA(i-13:0/18:2(9Z,11Z)); PG(16:0/16:0); PGP(i-13:0/18:2(9Z,11Z)); Phosphate; Pyrophosphate; Water

## Summary
Cardiolipin (CL) is an important component of the inner mitochondrial membrane where it constitutes about 20% of the total lipid composition. It is essential for the optimal function of numerous enzymes that are involved in mitochondrial energy metabolism (Wikipedia). Cardiolipin biosynthesis occurs mainly in the mitochondria, but there also exists an alternative synthesis route for CDP-diacylglycerol that takes place in the endoplasmic reticulum. This second route may supplement this pathway. All membrane-localized enzymes are coloured dark green in the image. First, dihydroxyacetone phosphate (or glycerone phosphate) from glycolysis is used by the cytosolic enzyme glycerol-3-phosphate dehydrogenase [NAD(+)] to synthesize sn-glycerol 3-phosphate. Second, the mitochondrial outer membrane enzyme glycerol-3-phosphate acyltransferase esterifies an acyl-group to the sn-1 position of sn-glycerol 3-phosphate to form 1-acyl-sn-glycerol 3-phosphate (lysophosphatidic acid or LPA). Third, the enzyme 1-acyl-sn-glycerol-3-phosphate acyltransferase converts LPA into phosphatidic acid (PA or 1,2-diacyl-sn-glycerol 3-phosphate) by esterifying an acyl-group to the sn-2 position of the glycerol backbone. PA is then transferred to the inner mitochondrial membrane to continue cardiolipin synthesis. Fourth, magnesium-dependent phosphatidate cytidylyltransferase catalyzes the conversion of PA into CDP-diacylglycerol. Fifth, CDP-diacylglycerol--glycerol-3-phosphate 3-phosphatidyltransferase synthesizes phosphatidylglycerophosphate (PGP). Sixth, phosphatidylglycerophosphatase and protein-tyrosine phosphatase dephosphorylates PGP to form phosphatidylglycerol (PG). Last, cardiolipin synthase catalyzes the synthesis of cardiolipin by transferring a phosphatidyl group from a second CDP-diacylglycerol to PG. It requires a divalent metal cation cofactor.

## References
PMID 16678169, PMID 21173190, PMID 22409430, PMID 18238778, PMID 16460752, PMID 24549054, PMID 7772607, PMID 14702039, PMID 17974005